# Biosynthesis of secondary metabolites - Erwinia amylovora CFBP1430 (part 1 of 3)
KEGG pathway eam01110
Organism: Erwinia amylovora CFBP1430 (Prokaryotes > Bacteria > Enterobacteria > Erwinia)
Derived from the reference map by orthology, which does not show that the pathway is active here.
Class: Pathway map

Heme biosynthesis, plants and bacteria, glutamate => heme (module M00121, complete in this genome)
(1) L-Glutamate <=> L-Glutamyl-tRNA(Glu). tRNA(Glu) + L-Glutamate + ATP <=> L-Glutamyl-tRNA(Glu) + Diphosphate + AMP (R05578, EC 6.1.1.17). Catalysed by glutamyl-tRNA synthetase: gltX (EAMY_2476).
(2) L-Glutamyl-tRNA(Glu) <=> (S)-4-Amino-5-oxopentanoate. L-Glutamyl-tRNA(Glu) + NADPH + H+ <=> (S)-4-Amino-5-oxopentanoate + tRNA(Glu) + NADP+ (R04109, EC 1.2.1.70). Catalysed by glutamyl-tRNA reductase: hemA (EAMY_1606).
(3) (S)-4-Amino-5-oxopentanoate <=> 5-Aminolevulinate. 5-Aminolevulinate <=> (S)-4-Amino-5-oxopentanoate (R02272, EC 5.4.3.8). Catalysed by glutamate-1-semialdehyde 2,1-aminomutase: hemL (EAMY_2771).
(4) 5-Aminolevulinate <=> Porphobilinogen. 2 5-Aminolevulinate <=> Porphobilinogen + 2 H2O (R00036, EC 4.2.1.24). Catalysed by porphobilinogen synthase: hemB (EAMY_2107).
(5) Porphobilinogen <=> Hydroxymethylbilane. 4 Porphobilinogen + H2O <=> Hydroxymethylbilane + 4 Ammonia (R00084, EC 2.5.1.61). Catalysed by hydroxymethylbilane synthase: hemC (EAMY_0187).
(6) Hydroxymethylbilane <=> Uroporphyrinogen III. Hydroxymethylbilane <=> Uroporphyrinogen III + H2O (R03165, EC 4.2.1.75). Catalysed by uroporphyrinogen-III synthase: hemD (EAMY_0186).
(7) Uroporphyrinogen III <=> Coproporphyrinogen III. Uroporphyrinogen III <=> Coproporphyrinogen III + 4 CO2 (R03197, EC 4.1.1.37). Catalysed by uroporphyrinogen decarboxylase: hemE (EAMY_0256).
(8) Coproporphyrinogen III <=> Protoporphyrinogen IX. Coproporphyrinogen III + Oxygen <=> Protoporphyrinogen IX + 2 CO2 + 2 H2O (R03220, EC 1.3.3.3). Catalysed by coproporphyrinogen III oxidase: hemF (EAMY_2499). Alternatively: Coproporphyrinogen III + 2 S-Adenosyl-L-methionine <=> Protoporphyrinogen IX + 2 CO2 + 2 L-Methionine + 2 5'-Deoxyadenosine (R06895, EC 1.3.98.3). Catalysed by oxygen-independent coproporphyrinogen III oxidase: hemN (EAMY_0033).
(9) Protoporphyrinogen IX <=> Protoporphyrin. Protoporphyrinogen IX + 3 Quinone <=> Protoporphyrin + 3 Hydroquinone (R09489, EC 1.3.5.3). Catalysed by menaquinone-dependent protoporphyrinogen oxidase: hemG (EAMY_0227).
(10) Protoporphyrin <=> Heme. Protoporphyrin + Fe2+ <=> Heme + 2 H+ (R00310, EC 4.98.1.1). Catalysed by protoporphyrin/coproporphyrin ferrochelatase: hemH (EAMY_1026).

Valine/isoleucine biosynthesis, pyruvate => valine / 2-oxobutanoate => isoleucine (module M00019, complete in this genome)
(1) Pyruvate <=> (S)-2-Acetolactate. (S)-2-Acetolactate + CO2 <=> 2 Pyruvate (R00226, EC 2.2.1.6). Catalysed by acetolactate synthase I/II/III large subunit: alsS (EAMY_0014), ilvG (EAMY_0158), ilvI (EAMY_2904); acetolactate synthase I/III small subunit: ilvH (EAMY_2903); acetolactate synthase II small subunit: ilvM (EAMY_0159).
(2) (S)-2-Acetolactate <=> 3-Hydroxy-3-methyl-2-oxobutanoic acid (R05071, EC 1.1.1.86). Catalysed by ketol-acid reductoisomerase: ilvC (EAMY_0164).
(3) 3-Hydroxy-3-methyl-2-oxobutanoic acid <=> (R)-2,3-Dihydroxy-3-methylbutanoate. (R)-2,3-Dihydroxy-3-methylbutanoate + NADP+ <=> 3-Hydroxy-3-methyl-2-oxobutanoic acid + NADPH + H+ (R04440, EC 1.1.1.86). Catalysed by ketol-acid reductoisomerase: ilvC.
* Alternative to steps 2-3: (S)-2-Acetolactate => (R)-2,3-Dihydroxy-3-methylbutanoate. (R)-2,3-Dihydroxy-3-methylbutanoate + NADP+ <=> (S)-2-Acetolactate + NADPH + H+ (R04439, EC 1.1.1.86). Catalysed by ketol-acid reductoisomerase: ilvC.
(4) (R)-2,3-Dihydroxy-3-methylbutanoate <=> 3-Methyl-2-oxobutanoic acid. (R)-2,3-Dihydroxy-3-methylbutanoate <=> 3-Methyl-2-oxobutanoic acid + H2O (R04441, EC 4.2.1.9). Catalysed by dihydroxy-acid dehydratase: ilvD (EAMY_0161).
(5) 3-Methyl-2-oxobutanoic acid <=> L-Valine. L-Valine + 2-Oxoglutarate <=> 3-Methyl-2-oxobutanoic acid + L-Glutamate (R01214, EC 2.6.1.42). Catalysed by branched-chain amino acid aminotransferase: ilvE1 (EAMY_0160), ilvE3 (EAMY_2204).
(6) New starting compound: 2-Oxobutanoate <=> (S)-2-Aceto-2-hydroxybutanoate. Pyruvate + 2-Oxobutanoate <=> (S)-2-Aceto-2-hydroxybutanoate + CO2 (R08648, EC 2.2.1.6). Catalysed by acetolactate synthase I/II/III large subunit: alsS, ilvG, ilvI; acetolactate synthase I/III small subunit: ilvH; acetolactate synthase II small subunit: ilvM.
(7) (S)-2-Aceto-2-hydroxybutanoate <=> (R)-3-Hydroxy-3-methyl-2-oxopentanoate (R05069, EC 1.1.1.86). Catalysed by ketol-acid reductoisomerase: ilvC.
(8) (R)-3-Hydroxy-3-methyl-2-oxopentanoate <=> (R)-2,3-Dihydroxy-3-methylpentanoate. (R)-2,3-Dihydroxy-3-methylpentanoate + NADP+ <=> (R)-3-Hydroxy-3-methyl-2-oxopentanoate + NADPH + H+ (R05068, EC 1.1.1.86). Catalysed by ketol-acid reductoisomerase: ilvC.
(9) (R)-2,3-Dihydroxy-3-methylpentanoate <=> (S)-3-Methyl-2-oxopentanoic acid. (R)-2,3-Dihydroxy-3-methylpentanoate <=> (S)-3-Methyl-2-oxopentanoic acid + H2O (R05070, EC 4.2.1.9). Catalysed by dihydroxy-acid dehydratase: ilvD.
(10) (S)-3-Methyl-2-oxopentanoic acid <=> L-Isoleucine. L-Isoleucine + 2-Oxoglutarate <=> (S)-3-Methyl-2-oxopentanoic acid + L-Glutamate (R02199, EC 2.6.1.42). Catalysed by branched-chain amino acid aminotransferase: ilvE1, ilvE3.

Histidine biosynthesis, PRPP => histidine (module M00026, complete in this genome)
(1) 5-Phospho-alpha-D-ribose 1-diphosphate <=> 1-(5-Phospho-D-ribosyl)-ATP. 1-(5-Phospho-D-ribosyl)-ATP + Diphosphate <=> ATP + 5-Phospho-alpha-D-ribose 1-diphosphate (R01071, EC 2.4.2.17). Catalysed by ATP phosphoribosyltransferase: hisG (EAMY_2220).
(2) 1-(5-Phospho-D-ribosyl)-ATP <=> Phosphoribosyl-AMP. 1-(5-Phospho-D-ribosyl)-ATP + H2O <=> Phosphoribosyl-AMP + Diphosphate (R04035, EC 3.6.1.31). Catalysed by phosphoribosyl-AMP cyclohydrolase / phosphoribosyl-ATP pyrophosphohydrolase: hisI (EAMY_2227).
(3) Phosphoribosyl-AMP <=> 5-(5-Phospho-D-ribosylaminoformimino)-1-(5-phosphoribosyl)-imidazole-4-carboxamide. Phosphoribosyl-AMP + H2O <=> 5-(5-Phospho-D-ribosylaminoformimino)-1-(5-phosphoribosyl)-imidazole-4-carboxamide (R04037, EC 3.5.4.19). Catalysed by phosphoribosyl-AMP cyclohydrolase / phosphoribosyl-ATP pyrophosphohydrolase: hisI.
(4) 5-(5-Phospho-D-ribosylaminoformimino)-1-(5-phosphoribosyl)-imidazole-4-carboxamide <=> N-(5'-Phospho-D-1'-ribulosylformimino)-5-amino-1-(5''-phospho-D-ribosyl)-4-imidazolecarboxamide (R04640, EC 5.3.1.16). Catalysed by phosphoribosylformimino-5-aminoimidazole carboxamide ribotide isomerase: hisA (EAMY_2225).
(5) N-(5'-Phospho-D-1'-ribulosylformimino)-5-amino-1-(5''-phospho-D-ribosyl)-4-imidazolecarboxamide <=> D-erythro-1-(Imidazol-4-yl)glycerol 3-phosphate. N-(5'-Phospho-D-1'-ribulosylformimino)-5-amino-1-(5''-phospho-D-ribosyl)-4-imidazolecarboxamide + L-Glutamine <=> D-erythro-1-(Imidazol-4-yl)glycerol 3-phosphate + 1-(5'-Phosphoribosyl)-5-amino-4-imidazolecarboxamide + L-Glutamate (R04558, EC 4.3.2.10). Catalysed by imidazole glycerol-phosphate synthase subunit HisF: hisF (EAMY_2226); imidazole glycerol-phosphate synthase subunit HisH: hisH (EAMY_2224).
(6) D-erythro-1-(Imidazol-4-yl)glycerol 3-phosphate <=> 3-(Imidazol-4-yl)-2-oxopropyl phosphate. D-erythro-1-(Imidazol-4-yl)glycerol 3-phosphate <=> 3-(Imidazol-4-yl)-2-oxopropyl phosphate + H2O (R03457, EC 4.2.1.19). Catalysed by imidazoleglycerol-phosphate dehydratase / histidinol-phosphatase: hisB (EAMY_2223).
(7) 3-(Imidazol-4-yl)-2-oxopropyl phosphate <=> L-Histidinol phosphate. L-Histidinol phosphate + 2-Oxoglutarate <=> 3-(Imidazol-4-yl)-2-oxopropyl phosphate + L-Glutamate (R03243, EC 2.6.1.9). Catalysed by histidinol-phosphate aminotransferase: hisC (EAMY_2222).
(8) L-Histidinol phosphate <=> L-Histidinol. L-Histidinol phosphate + H2O <=> L-Histidinol + Orthophosphate (R03013, EC 3.1.3.15). Catalysed by imidazoleglycerol-phosphate dehydratase / histidinol-phosphatase: hisB; histidinol-phosphatase: cbbF (EAMY_0371).
(9) L-Histidinol <=> L-Histidinal. L-Histidinol + NAD+ <=> L-Histidinal + NADH + H+ (R03012, EC 1.1.1.23). Catalysed by histidinol dehydrogenase: hisD (EAMY_2221).
(10) L-Histidinal <=> L-Histidine. L-Histidinal + H2O + NAD+ <=> L-Histidine + NADH + H+ (R01163, EC 1.1.1.23). Catalysed by histidinol dehydrogenase: hisD.

Riboflavin biosynthesis, plants and bacteria, GTP => riboflavin/FMN/FAD (module M00125, complete in this genome)
(1) GTP <=> 2,5-Diamino-6-(5-phospho-D-ribosylamino)pyrimidin-4(3H)-one. GTP + 4 H2O <=> Formate + 2,5-Diamino-6-(5-phospho-D-ribosylamino)pyrimidin-4(3H)-one + 2 Orthophosphate (R00425, EC 3.5.4.25). Catalysed by GTP cyclohydrolase II: ribA (EAMY_1904).
(2) 2,5-Diamino-6-(5-phospho-D-ribosylamino)pyrimidin-4(3H)-one <=> 5-Amino-6-(5'-phosphoribosylamino)uracil. 2,5-Diamino-6-(5-phospho-D-ribosylamino)pyrimidin-4(3H)-one + H2O <=> 5-Amino-6-(5'-phosphoribosylamino)uracil + Ammonia (R03459, EC 3.5.4.26). Catalysed by diaminohydroxyphosphoribosylaminopyrimidine deaminase / 5-amino-6-(5-phosphoribosylamino)uracil reductase: ribD (EAMY_0959).
(3) 5-Amino-6-(5'-phosphoribosylamino)uracil <=> 5-Amino-6-(5'-phospho-D-ribitylamino)uracil. 5-Amino-6-(5'-phospho-D-ribitylamino)uracil + NADP+ <=> 5-Amino-6-(5'-phosphoribosylamino)uracil + NADPH + H+ (R03458, EC 1.1.1.193). Catalysed by diaminohydroxyphosphoribosylaminopyrimidine deaminase / 5-amino-6-(5-phosphoribosylamino)uracil reductase: ribD.
(4) 5-Amino-6-(5'-phospho-D-ribitylamino)uracil <=> 5-Amino-6-(1-D-ribitylamino)uracil. 5-Amino-6-(5'-phospho-D-ribitylamino)uracil + H2O <=> 5-Amino-6-(1-D-ribitylamino)uracil + Orthophosphate (R07280, EC 3.1.3.104). Catalysed by FMN hydrolase / 5-amino-6-(5-phospho-D-ribitylamino)uracil phosphatase: yigB (EAMY_0193).
(5) New starting compound: D-Ribulose 5-phosphate <=> L-3,4-Dihydroxybutan-2-one 4-phosphate. D-Ribulose 5-phosphate <=> L-3,4-Dihydroxybutan-2-one 4-phosphate + Formate (R07281, EC 4.1.99.12). Catalysed by 3,4-dihydroxy 2-butanone 4-phosphate synthase: ribB (EAMY_0429).
(6) 5-Amino-6-(1-D-ribitylamino)uracil + L-3,4-Dihydroxybutan-2-one 4-phosphate <=> 6,7-Dimethyl-8-(D-ribityl)lumazine. 5-Amino-6-(1-D-ribitylamino)uracil + L-3,4-Dihydroxybutan-2-one 4-phosphate <=> 6,7-Dimethyl-8-(D-ribityl)lumazine + 2 H2O + Orthophosphate (R04457, EC 2.5.1.78). Catalysed by 6,7-dimethyl-8-ribityllumazine synthase: ribH (EAMY_0960).
(7) 6,7-Dimethyl-8-(D-ribityl)lumazine <=> Riboflavin. 2 6,7-Dimethyl-8-(D-ribityl)lumazine <=> Riboflavin + 5-Amino-6-(1-D-ribitylamino)uracil (R00066, EC 2.5.1.9). Catalysed by riboflavin synthase: ribE (EAMY_1685).
(8) Riboflavin <=> FMN. ATP + Riboflavin <=> ADP + FMN (R00549, EC 2.7.1.26). Catalysed by riboflavin kinase / FMN adenylyltransferase: ribF (EAMY_2938).
(9) FMN <=> FAD. ATP + FMN <=> Diphosphate + FAD (R00161, EC 2.7.7.2). Catalysed by riboflavin kinase / FMN adenylyltransferase: ribF.

Ubiquinone biosynthesis, prokaryotes, chorismate (+ polyprenyl-PP) => ubiquinol (module M00117, complete in this genome)
(1) Chorismate <=> 4-Hydroxybenzoate. 4-Hydroxybenzoate + Pyruvate <=> Chorismate (R01302, EC 4.1.3.40). Catalysed by chorismate lyase: ubiC (EAMY_3331).
(2) 4-Hydroxybenzoate + all-trans-Polyprenyl diphosphate <=> 4-Hydroxy-3-polyprenylbenzoate. all-trans-Polyprenyl diphosphate + 4-Hydroxybenzoate <=> 4-Hydroxy-3-polyprenylbenzoate + Diphosphate (R05000, EC 2.5.1.39). Catalysed by 4-hydroxybenzoate polyprenyltransferase: ubiA (EAMY_3330).
(3) 4-Hydroxy-3-polyprenylbenzoate <=> 2-Polyprenylphenol. 2-Polyprenylphenol + CO2 <=> 4-Hydroxy-3-polyprenylbenzoate (R04985, EC 4.1.1.98). Catalysed by 4-hydroxy-3-polyprenylbenzoate decarboxylase: ubiD (EAMY_0220); flavin prenyltransferase: ubiX (EAMY_2403).
(4) 2-Polyprenylphenol <=> 2-Polyprenyl-6-hydroxyphenol. 2-Polyprenylphenol + NADPH + H+ + Oxygen <=> 2-Polyprenyl-6-hydroxyphenol + NADP+ + H2O (R08768, EC 1.14.13.240). Catalysed by 2-polyprenylphenol 6-hydroxylase: visC (EAMY_0638).
(5) 2-Polyprenyl-6-hydroxyphenol <=> 2-Polyprenyl-6-methoxyphenol. 2-Polyprenyl-6-hydroxyphenol + S-Adenosyl-L-methionine <=> 2-Polyprenyl-6-methoxyphenol + S-Adenosyl-L-homocysteine (R08769, EC 2.1.1.222). Catalysed by 2-polyprenyl-6-hydroxyphenyl methylase / 3-demethylubiquinone-9 3-methyltransferase: ubiG (EAMY_2346).
(6) 2-Polyprenyl-6-methoxyphenol <=> 2-Methoxy-6-all-trans-polyprenyl-1,4-benzoquinol. 2-Polyprenyl-6-methoxyphenol + Oxygen <=> 2-Methoxy-6-all-trans-polyprenyl-1,4-benzoquinol + H2O (R12658, EC 1.14.13.-). Catalysed by 2-octaprenyl-6-methoxyphenol hydroxylase: ubiH (EAMY_0637).
(7) 2-Methoxy-6-all-trans-polyprenyl-1,4-benzoquinol <=> 5-Methoxy-2-methyl-3-(all-trans-polyprenyl)benzene-1,4-diol. S-Adenosyl-L-methionine + 2-Methoxy-6-all-trans-polyprenyl-1,4-benzoquinol <=> S-Adenosyl-L-homocysteine + 5-Methoxy-2-methyl-3-(all-trans-polyprenyl)benzene-1,4-diol (R09737, EC 2.1.1.201). Catalysed by demethylmenaquinone methyltransferase / 2-methoxy-6-polyprenyl-1,4-benzoquinol methylase: ubiE (EAMY_0212).
(8) 5-Methoxy-2-methyl-3-(all-trans-polyprenyl)benzene-1,4-diol <=> 3-Demethylubiquinol. 5-Methoxy-2-methyl-3-(all-trans-polyprenyl)benzene-1,4-diol + Reduced acceptor + Oxygen <=> 3-Demethylubiquinol + Acceptor + H2O (R12067, EC 1.14.99.60). Catalysed by 3-demethoxyubiquinol 3-hydroxylase: yleB (EAMY_1137).
(9) 3-Demethylubiquinol <=> Ubiquinol. S-Adenosyl-L-methionine + 3-Demethylubiquinol <=> S-Adenosyl-L-homocysteine + Ubiquinol (R12657, EC 2.1.1.64). Catalysed by 2-polyprenyl-6-hydroxyphenyl methylase / 3-demethylubiquinone-9 3-methyltransferase: ubiG.

C5 isoprenoid biosynthesis, non-mevalonate pathway (module M00096, complete in this genome)
(1) D-Glyceraldehyde 3-phosphate + Pyruvate <=> 1-Deoxy-D-xylulose 5-phosphate. Pyruvate + D-Glyceraldehyde 3-phosphate <=> 1-Deoxy-D-xylulose 5-phosphate + CO2 (R05636, EC 2.2.1.7). Catalysed by 1-deoxy-D-xylulose-5-phosphate synthase: dxs (EAMY_0964).
(2) 1-Deoxy-D-xylulose 5-phosphate <=> 2-C-Methyl-D-erythritol 4-phosphate. 2-C-Methyl-D-erythritol 4-phosphate + NADP+ <=> 1-Deoxy-D-xylulose 5-phosphate + NADPH + H+ (R05688, EC 1.1.1.267). Catalysed by 1-deoxy-D-xylulose-5-phosphate reductoisomerase: ispC (EAMY_2755).
(3) 2-C-Methyl-D-erythritol 4-phosphate <=> 4-(Cytidine 5'-diphospho)-2-C-methyl-D-erythritol. 2-C-Methyl-D-erythritol 4-phosphate + CTP <=> 4-(Cytidine 5'-diphospho)-2-C-methyl-D-erythritol + Diphosphate (R05633, EC 2.7.7.60). Catalysed by 2-C-methyl-D-erythritol 4-phosphate cytidylyltransferase: ispD (EAMY_0759).
(4) 4-(Cytidine 5'-diphospho)-2-C-methyl-D-erythritol <=> 2-Phospho-4-(cytidine 5'-diphospho)-2-C-methyl-D-erythritol. 4-(Cytidine 5'-diphospho)-2-C-methyl-D-erythritol + ATP <=> 2-Phospho-4-(cytidine 5'-diphospho)-2-C-methyl-D-erythritol + ADP (R05634, EC 2.7.1.148). Catalysed by 4-diphosphocytidyl-2-C-methyl-D-erythritol kinase: ispE (EAMY_1604).
(5) 2-Phospho-4-(cytidine 5'-diphospho)-2-C-methyl-D-erythritol <=> 2-C-Methyl-D-erythritol 2,4-cyclodiphosphate. 2-Phospho-4-(cytidine 5'-diphospho)-2-C-methyl-D-erythritol <=> 2-C-Methyl-D-erythritol 2,4-cyclodiphosphate + CMP (R05637, EC 4.6.1.12). Catalysed by 2-C-methyl-D-erythritol 2,4-cyclodiphosphate synthase: ispF (EAMY_0760).
(6) 2-C-Methyl-D-erythritol 2,4-cyclodiphosphate <=> 1-Hydroxy-2-methyl-2-butenyl 4-diphosphate. 2-C-Methyl-D-erythritol 2,4-cyclodiphosphate + 2 Reduced ferredoxin <=> 1-Hydroxy-2-methyl-2-butenyl 4-diphosphate + H2O + 2 Oxidized ferredoxin (R08689, EC 1.17.7.1). Catalysed by (E)-4-hydroxy-3-methylbut-2-enyl-diphosphate synthase: ispG (EAMY_2579). Alternatively: 1-Hydroxy-2-methyl-2-butenyl 4-diphosphate + H2O + Oxidized flavodoxin <=> 2-C-Methyl-D-erythritol 2,4-cyclodiphosphate + Reduced flavodoxin (R10859, EC 1.17.7.3). Catalysed by (E)-4-hydroxy-3-methylbut-2-enyl-diphosphate synthase: ispG.
(7) 1-Hydroxy-2-methyl-2-butenyl 4-diphosphate <=> Isopentenyl diphosphate. 1-Hydroxy-2-methyl-2-butenyl 4-diphosphate + 2 Reduced ferredoxin + 2 H+ <=> Isopentenyl diphosphate + 2 Oxidized ferredoxin + H2O (R05884, EC 1.17.7.4). Catalysed by 4-hydroxy-3-methylbut-2-en-1-yl diphosphate reductase: ispH (EAMY_2934).
(8) Isopentenyl diphosphate <=> Dimethylallyl diphosphate (R01123, EC 5.3.3.2). Catalysed by isopentenyl-diphosphate Delta-isomerase: mvaD (EAMY_1238).

Siroheme biosynthesis, glutamyl-tRNA => siroheme (module M00846, complete in this genome)
(1) L-Glutamyl-tRNA(Glu) <=> (S)-4-Amino-5-oxopentanoate. Reaction R04109 (hemA), as in step 2 of module M00121.
(2) (S)-4-Amino-5-oxopentanoate <=> 5-Aminolevulinate. Reaction R02272 (hemL), as in step 3 of module M00121.
(3) 5-Aminolevulinate <=> Porphobilinogen. Reaction R00036 (hemB), as in step 4 of module M00121.
(4) Porphobilinogen <=> Hydroxymethylbilane. Reaction R00084 (hemC), as in step 5 of module M00121.
(5) Hydroxymethylbilane <=> Uroporphyrinogen III. Reaction R03165 (hemD), as in step 6 of module M00121.
(6) Uroporphyrinogen III <=> Precorrin 2. 2 S-Adenosyl-L-methionine + Uroporphyrinogen III <=> 2 S-Adenosyl-L-homocysteine + Precorrin 2 (R03194, EC 2.1.1.107). Catalysed by uroporphyrin-III C-methyltransferase / precorrin-2 dehydrogenase / sirohydrochlorin ferrochelatase: cysG (EAMY_0752); uroporphyrin-III C-methyltransferase: hemX (EAMY_0185).
(7) Precorrin 2 <=> Sirohydrochlorin. Precorrin 2 + NAD+ <=> Sirohydrochlorin + NADH + H+ (R03947, EC 1.3.1.76). Catalysed by uroporphyrin-III C-methyltransferase / precorrin-2 dehydrogenase / sirohydrochlorin ferrochelatase: cysG.
(8) Sirohydrochlorin <=> Siroheme. Siroheme + 2 H+ <=> Fe2+ + Sirohydrochlorin (R02864, EC 4.99.1.4). Catalysed by uroporphyrin-III C-methyltransferase / precorrin-2 dehydrogenase / sirohydrochlorin ferrochelatase: cysG.

Shikimate pathway, phosphoenolpyruvate + erythrose-4P => chorismate (module M00022, complete in this genome)
(1) Phosphoenolpyruvate + D-Erythrose 4-phosphate <=> 2-Dehydro-3-deoxy-D-arabino-heptonate 7-phosphate. Phosphoenolpyruvate + D-Erythrose 4-phosphate + H2O <=> 2-Dehydro-3-deoxy-D-arabino-heptonate 7-phosphate + Orthophosphate (R01826, EC 2.5.1.54). Catalysed by 3-deoxy-7-phosphoheptulonate synthase: aroF (EAMY_0826), aroG (EAMY_1185).
(2) 2-Dehydro-3-deoxy-D-arabino-heptonate 7-phosphate <=> 3-Dehydroquinate. 2-Dehydro-3-deoxy-D-arabino-heptonate 7-phosphate <=> 3-Dehydroquinate + Orthophosphate (R03083, EC 4.2.3.4). Catalysed by 3-dehydroquinate synthase: aroB (EAMY_3430).
(3) 3-Dehydroquinate <=> 3-Dehydroshikimate. 3-Dehydroquinate <=> 3-Dehydroshikimate + H2O (R03084, EC 4.2.1.10). Catalysed by 3-dehydroquinate dehydratase II: aroQ1 (EAMY_0278), aroQ3 (EAMY_1946).
(4) 3-Dehydroshikimate <=> Shikimate. Shikimate + NADP+ <=> 3-Dehydroshikimate + NADPH + H+ (R02413, EC 1.1.1.25). Catalysed by shikimate dehydrogenase: aroE (EAMY_3345).
(5) Shikimate <=> Shikimate 3-phosphate. ATP + Shikimate <=> ADP + Shikimate 3-phosphate (R02412, EC 2.7.1.71). Catalysed by shikimate kinase: aroL (EAMY_0919), aroK (EAMY_3431).
(6) Shikimate 3-phosphate <=> 5-O-(1-Carboxyvinyl)-3-phosphoshikimate. Phosphoenolpyruvate + Shikimate 3-phosphate <=> Orthophosphate + 5-O-(1-Carboxyvinyl)-3-phosphoshikimate (R03460, EC 2.5.1.19). Catalysed by 3-phosphoshikimate 1-carboxyvinyltransferase: aroA (EAMY_1345).
(7) 5-O-(1-Carboxyvinyl)-3-phosphoshikimate <=> Chorismate. 5-O-(1-Carboxyvinyl)-3-phosphoshikimate <=> Chorismate + Orthophosphate (R01714, EC 4.2.3.5). Catalysed by chorismate synthase: aroC (EAMY_2429).

Tryptophan biosynthesis, chorismate => tryptophan (module M00023, complete in this genome)
(1) Chorismate <=> Anthranilate. Chorismate + Ammonia <=> Anthranilate + Pyruvate + H2O (R00985, EC 4.1.3.27). Catalysed by anthranilate synthase component I: trpE (EAMY_1915); anthranilate synthase component II: trpG (EAMY_1916). Alternatively: Chorismate + L-Glutamine <=> Anthranilate + Pyruvate + L-Glutamate (R00986, EC 4.1.3.27). Catalysed by anthranilate synthase component I: trpE; anthranilate synthase component II: trpG.
(2) Anthranilate <=> N-(5-Phospho-D-ribosyl)anthranilate. N-(5-Phospho-D-ribosyl)anthranilate + Diphosphate <=> Anthranilate + 5-Phospho-alpha-D-ribose 1-diphosphate (R01073, EC 2.4.2.18). Catalysed by anthranilate phosphoribosyltransferase: trpD (EAMY_1917).
(3) N-(5-Phospho-D-ribosyl)anthranilate <=> 1-(2-Carboxyphenylamino)-1-deoxy-D-ribulose 5-phosphate (R03509, EC 5.3.1.24). Catalysed by indole-3-glycerol phosphate synthase / phosphoribosylanthranilate isomerase: trpC (EAMY_1918).
(4) 1-(2-Carboxyphenylamino)-1-deoxy-D-ribulose 5-phosphate <=> Indoleglycerol phosphate. 1-(2-Carboxyphenylamino)-1-deoxy-D-ribulose 5-phosphate <=> Indoleglycerol phosphate + CO2 + H2O (R03508, EC 4.1.1.48). Catalysed by indole-3-glycerol phosphate synthase / phosphoribosylanthranilate isomerase: trpC.
(5) Indoleglycerol phosphate <=> L-Tryptophan. L-Serine + Indoleglycerol phosphate <=> L-Tryptophan + D-Glyceraldehyde 3-phosphate + H2O (R02722, EC 4.2.1.20). Catalysed by tryptophan synthase alpha chain: trpA (EAMY_1920); tryptophan synthase beta chain: trpB (EAMY_1919).

Threonine biosynthesis, aspartate => homoserine => threonine (module M00018, complete in this genome)
(1) L-Aspartate <=> 4-Phospho-L-aspartate. ATP + L-Aspartate <=> ADP + 4-Phospho-L-aspartate (R00480, EC 2.7.2.4). Catalysed by aspartate kinase: lysC (EAMY_3339); bifunctional aspartokinase / homoserine dehydrogenase 1: thrA (EAMY_2951); bifunctional aspartokinase / homoserine dehydrogenase 2: metL (EAMY_0139).
(2) 4-Phospho-L-aspartate <=> L-Aspartate 4-semialdehyde. L-Aspartate 4-semialdehyde + Orthophosphate + NADP+ <=> 4-Phospho-L-aspartate + NADPH + H+ (R02291, EC 1.2.1.11). Catalysed by aspartate-semialdehyde dehydrogenase: asd (EAMY_3471).
(3) L-Aspartate 4-semialdehyde <=> L-Homoserine. L-Homoserine + NAD+ <=> L-Aspartate 4-semialdehyde + NADH + H+ (R01773, EC 1.1.1.3). Catalysed by bifunctional aspartokinase / homoserine dehydrogenase 1: thrA; bifunctional aspartokinase / homoserine dehydrogenase 2: metL. Alternatively: L-Homoserine + NADP+ <=> L-Aspartate 4-semialdehyde + NADPH + H+ (R01775, EC 1.1.1.3). Catalysed by bifunctional aspartokinase / homoserine dehydrogenase 1: thrA; bifunctional aspartokinase / homoserine dehydrogenase 2: metL.
(4) L-Homoserine <=> O-Phospho-L-homoserine. ATP + L-Homoserine <=> ADP + O-Phospho-L-homoserine (R01771, EC 2.7.1.39). Catalysed by homoserine kinase: thrB (EAMY_2950).
(5) O-Phospho-L-homoserine <=> L-Threonine. O-Phospho-L-homoserine + H2O <=> L-Threonine + Orthophosphate (R01466, EC 4.2.3.1). Catalysed by threonine synthase: thrC (EAMY_2949).

Pantothenate biosynthesis, valine/L-aspartate => pantothenate (module M00119, complete in this genome)
(1) L-Valine <=> 3-Methyl-2-oxobutanoic acid. Reaction R01214 (ilvE1, ilvE3), as in step 5 of module M00019.
(2) 3-Methyl-2-oxobutanoic acid <=> 2-Dehydropantoate. 5,10-Methylenetetrahydrofolate + 3-Methyl-2-oxobutanoic acid + H2O <=> Tetrahydrofolate + 2-Dehydropantoate (R01226, EC 2.1.2.11). Catalysed by 3-methyl-2-oxobutanoate hydroxymethyltransferase: panB (EAMY_2792).
(3) 2-Dehydropantoate <=> (R)-Pantoate. (R)-Pantoate + NADP+ <=> 2-Dehydropantoate + NADPH + H+ (R02472, EC 1.1.1.169). Catalysed by 2-dehydropantoate 2-reductase: apbA (EAMY_0969), panE (EAMY_3194).
(4) New starting compound: L-Aspartate <=> beta-Alanine. L-Aspartate <=> beta-Alanine + CO2 (R00489, EC 4.1.1.11). Catalysed by aspartate 1-decarboxylase: panD (EAMY_2794).
(5) (R)-Pantoate + beta-Alanine <=> Pantothenate. ATP + (R)-Pantoate + beta-Alanine <=> AMP + Diphosphate + Pantothenate (R02473, EC 6.3.2.1). Catalysed by pantoate--beta-alanine ligase: panC1 (EAMY_2793).

Leucine biosynthesis, 2-oxoisovalerate => 2-oxoisocaproate (module M00432, complete in this genome)
(1) 3-Methyl-2-oxobutanoic acid + Acetyl-CoA <=> alpha-Isopropylmalate. alpha-Isopropylmalate + CoA <=> Acetyl-CoA + 3-Methyl-2-oxobutanoic acid + H2O (R01213, EC 2.3.3.13). Catalysed by 2-isopropylmalate synthase: leuA (EAMY_2906).
(2) alpha-Isopropylmalate <=> (2R,3S)-3-Isopropylmalate. alpha-Isopropylmalate <=> 2-Isopropylmaleate + H2O (R03968, EC 4.2.1.33). Catalysed by 3-isopropylmalate/(R)-2-methylmalate dehydratase large subunit: leuC (EAMY_2908); 3-isopropylmalate/(R)-2-methylmalate dehydratase small subunit: leuD (EAMY_2909). Then: (2R,3S)-3-Isopropylmalate <=> 2-Isopropylmaleate + H2O (R04001, EC 4.2.1.33). Catalysed by 3-isopropylmalate/(R)-2-methylmalate dehydratase large subunit: leuC; 3-isopropylmalate/(R)-2-methylmalate dehydratase small subunit: leuD.
(3) (2R,3S)-3-Isopropylmalate => 4-Methyl-2-oxopentanoate. (2R,3S)-3-Isopropylmalate + NAD+ <=> (2S)-2-Isopropyl-3-oxosuccinate + NADH + H+ (R04426, EC 1.1.1.85). Catalysed by 3-isopropylmalate dehydrogenase: leuB (EAMY_2907). Then: 4-Methyl-2-oxopentanoate + CO2 <=> (2S)-2-Isopropyl-3-oxosuccinate (R01652). Non-enzymatic.

Phenylalanine biosynthesis, chorismate => phenylpyruvate => phenylalanine (module M00024, complete in this genome)
(1) Chorismate <=> Prephenate (R01715, EC 5.4.99.5). Catalysed by chorismate mutase: aroQ5 (EAMY_2275); chorismate mutase / prephenate dehydratase: pheA (EAMY_0829); chorismate mutase / prephenate dehydrogenase: tyrA (EAMY_0827).
(2) Prephenate <=> Phenylpyruvate. Prephenate <=> Phenylpyruvate + H2O + CO2 (R01373, EC 4.2.1.51, 4.2.1.91). Catalysed by cyclohexadienyl dehydratase: pheC (EAMY_0458); chorismate mutase / prephenate dehydratase: pheA.
(3) Phenylpyruvate <=> L-Phenylalanine. L-Phenylalanine + 2-Oxoglutarate <=> Phenylpyruvate + L-Glutamate (R00694, EC 2.6.1.1, 2.6.1.57, 2.6.1.9). Catalysed by aspartate aminotransferase: aspC (EAMY_1363); histidinol-phosphate aminotransferase: hisC; aromatic-amino-acid transaminase: tyrB (EAMY_3303).

Kanosamine biosynthesis, glucose-6P => kanosamine (module M00877, complete in this genome)
(1) D-Glucose 6-phosphate <=> 3-Dehydro-D-glucose 6-phosphate. D-Glucose 6-phosphate + NAD+ <=> 3-Dehydro-D-glucose 6-phosphate + NADH + H+ (R10519, EC 1.1.1.361). Catalysed by glucose-6-phosphate 3-dehydrogenase: yhjJ1 (EAMY_0625).
(2) 3-Dehydro-D-glucose 6-phosphate <=> Kanosamine 6-phosphate. Kanosamine 6-phosphate + 2-Oxoglutarate <=> 3-Dehydro-D-glucose 6-phosphate + L-Glutamate (R10698, EC 2.6.1.104). Catalysed by 3-dehydro-glucose-6-phosphate---glutamate transaminase: yhjL (EAMY_0627).
(3) Kanosamine 6-phosphate <=> Kanosamine. Kanosamine 6-phosphate + H2O <=> Kanosamine + Orthophosphate (R10547, EC 3.1.3.92). Catalysed by kanosamine-6-phosphate phosphatase: yhjK1 (EAMY_0626).

Cysteine biosynthesis, serine => cysteine (module M00021, complete in this genome)
(1) L-Serine <=> O-Acetyl-L-serine. L-Serine + Acetyl-CoA <=> O-Acetyl-L-serine + CoA (R00586, EC 2.3.1.30). Catalysed by serine O-acetyltransferase: cysE (EAMY_0102).
